# Nonribosomal peptide structures - Salmonella enterica subsp. enterica serovar Enteritidis P125109
KEGG pathway set01054
Organism: Salmonella enterica subsp. enterica serovar Enteritidis P125109 (Prokaryotes > Bacteria > Enterobacteria > Salmonella)
Genes are placed on KEGG's reference pathway by orthology. The organism may not use every step.
Class: Metabolism > Metabolism of terpenoids and polyketides

Genes
  SEN4271: probable aspartate racemase [K01779; EC 5.1.1.13]
